# De Novo Triacylglycerol Biosynthesis TG(18:2(9Z,12Z)/22:5(4Z,7Z,10Z,13Z,16Z)/18:2(9Z,12Z)) (SMP0024340, PW025215)

Organism: Homo sapiens
Category: Metabolic

## Summary
A triglyceride (TG, triacylglycerol, TAG, or triacylglyceride) is an ester derived from glycerol and three fatty acids. Triglycerides are the main constituents of body fat in humans and other animals, as well as vegetable fat. They are also present in the blood to enable the bidirectional transference of adipose fat and blood glucose from the liver, and are a major component of human skin oils. (Wikipedia) De novo biosynthesis of triglycerides is also known as the phosphatidic acid pathway, and it is mainly associated with the liver and adipose tissue. All membrane-localized enzymes are coloured dark green in the image. First, dihydroxyacetone phosphate (or glycerone phosphate) from glycolysis is used by the cytosolic enzyme glycerol-3-phosphate dehydrogenase [NAD(+)] to synthesize sn-glycerol 3-phosphate. Second, the mitochondrial outer membrane enzyme glycerol-3-phosphate acyltransferase esterifies an acyl-group to the sn-1 position of sn-glycerol 3-phosphate to form 1-acyl-sn-glycerol 3-phosphate (lysophosphatidic acid or LPA). The next three steps are localized to the endoplasmic reticulum membrane. The enzyme 1-acyl-sn-glycerol-3-phosphate acyltransferase converts LPA into phosphatidic acid (1,2-diacyl-sn-glycerol 3-phosphate) by esterifying an acyl-group to the sn-2 position of the glycerol backbone. Next, magnesium-dependent phosphatidate phosphatase catalyzes the conversion of phosphatidic acid into diacylglycerol. Last, the enzyme diacylglycerol O-acyltransferase synthesizes triacylglycerol from diacylglycerol and a fatty acyl-CoA.

## Reactions and transport
1. NADH + Dihydroxyacetone phosphate + Hydrogen Ion => NAD + Glycerol 3-phosphate; enzyme: Glycerol-3-phosphate dehydrogenase [NAD(+)], cytoplasmic (GPD1)
2. Linoleoyl-CoA + Glycerol 3-phosphate => Coenzyme A + LPA(18:2(9Z,12Z)/0:0); enzyme: Glycerol-3-phosphate acyltransferase 1, mitochondrial (GPAM)
3. Osbondoyl-CoA + LPA(18:2(9Z,12Z)/0:0) => Coenzyme A + PA(18:2(9Z,12Z)/22:5(4Z,7Z,10Z,13Z,16Z)); enzyme: 1-acyl-sn-glycerol-3-phosphate acyltransferase alpha (AGPAT1)
4. Water + PA(18:2(9Z,12Z)/22:5(4Z,7Z,10Z,13Z,16Z)) => DG(18:2(9Z,12Z)/22:5(4Z,7Z,10Z,13Z,16Z)/0:0) + Phosphate; enzyme: Phosphatidate phosphatase LPIN1 (LPIN1)
5. Linoleoyl-CoA + DG(18:2(9Z,12Z)/22:5(4Z,7Z,10Z,13Z,16Z)/0:0) => Coenzyme A + TG(18:2(9Z,12Z)/22:5(4Z,7Z,10Z,13Z,16Z)/18:2(9Z,12Z)); enzyme: Diacylglycerol O-acyltransferase 1 (DGAT1)

## Linked pathways
Glycolysis via Dihydroxyacetone phosphate

## Proteins
Glycerol-3-phosphate acyltransferase 1, mitochondrial (GPAM, Q9HCL2); Glycerol-3-phosphate dehydrogenase [NAD(+)], cytoplasmic (GPD1, P21695); 1-acyl-sn-glycerol-3-phosphate acyltransferase alpha (AGPAT1, Q99943); Diacylglycerol O-acyltransferase 1 (DGAT1, O75907); Phosphatidate phosphatase LPIN1 (LPIN1, Q14693)

## Metabolites
Coenzyme A; DG(18:2(9Z,12Z)/22:5(4Z,7Z,10Z,13Z,16Z)/0:0); Dihydroxyacetone phosphate; Glycerol 3-phosphate; Hydrogen Ion; LPA(18:2(9Z,12Z)/0:0); Linoleoyl-CoA; NAD; NADH; Osbondoyl-CoA; PA(18:2(9Z,12Z)/22:5(4Z,7Z,10Z,13Z,16Z)); Phosphate; TG(18:2(9Z,12Z)/22:5(4Z,7Z,10Z,13Z,16Z)/18:2(9Z,12Z)); Water

## References
PMID 18238778, PMID 21873652, PMID 16214399, PMID 8944226, PMID 24549054, PMID 7772607, PMID 14702039, PMID 17974005